Limonene and pinene degradation in Cutibacterium acnes
Subsystem of 1747.94 (emmamglass/PATHGENN), a genome-scale metabolic model of Cutibacterium acnes. It holds 8 reactions and 4 genes.
The model file names no subsystems; reactions are grouped by the subsystem or pathway that their identifiers have in BiGG, VMH, KEGG or MetaCyc, so a group may be only a fragment of its pathway.
Gene identifiers with a prefix, such as sld:T261_0279, appear to be sequence matches in KEGG and can belong to other species.

1. Aldehyde:NAD+ oxidoreductase (rxn04234_c), EC 1.2.1.3
   Perillaldehyde + H2O + NAD <=> Perillic acid + NADH + 2 H+  (cytosol)
   Genes: sld:T261_0279

2. 4-isopropenyl-7-methyloxepan-2-one lactonohydrolase (rxn14136_c), EC 3.1.1.83
   (4S,7R)-4-Isopropenyl-7-methyl-2-oxo-oxepanone + H2O => (3S)-6-Hydroxy-3-isopropenyl-heptanoate + H+  (cytosol)
   Genes: salu:DC74_221

3. limonene,NADPH:oxygen oxidoreductase (rxn16230_c), EC 1.14.13.107
   (+)-Limonene + NADPH + O2 + H+ => Limonene oxide + H2O + NADP  (cytosol)
   Genes: thaa:CFI11_01855

4. (S)-limonene,NADH:oxygen oxidoreductase (rxn16222_c), EC 1.14.13.107
   Limonene + NADH + O2 + H+ => (4S)-Limonene-1,2-epoxide + H2O + NAD  (cytosol)
   Genes: thaa:CFI11_01855

5. Limonene 1,2-Monooxygenase (rxn04264_c), EC 1.14.13.107
   NADH + O2 + H+ + (+)-Limonene => H2O + NAD + Limonene oxide  (cytosol)
   Genes: thaa:CFI11_01855

6. (S)-limonene,NADPH:oxygen oxidoreductase (rxn16226_c), EC 1.14.13.107
   NADPH + O2 + H+ + Limonene => H2O + NADP + (4S)-Limonene-1,2-epoxide  (cytosol)
   Genes: thaa:CFI11_01855

7. cis-2-Methyl-5-isopropylhexa-2,5-dienoyl-CoA hydro-lyase (rxn04274_c), EC 4.2.1.17
   cis-2-Methyl-5-isopropylhexa-2,5-dienoyl-CoA + H2O <=> 3-Hydroxy-2,6-dimethyl-5-methylene-heptanoyl-CoA  (cytosol)
   Genes: pad:TIIST44_02280

8. trans-2-Methyl-5-isopropylhexa-2,5-dienoyl-CoA hydro-lyase (rxn04275_c), EC 4.2.1.17
   trans-2-Methyl-5-isopropylhexa-2,5-dienoyl-CoA + H2O <=> 3-Hydroxy-2,6-dimethyl-5-methylene-heptanoyl-CoA  (cytosol)
   Genes: pad:TIIST44_02280

Genes: sld:T261_0279, salu:DC74_221, thaa:CFI11_01855, pad:TIIST44_02280